Pathway: Arginine biosynthesis - Bacillus amyloliquefaciens TA208
KEGG pathway baz00220
Organism: Bacillus amyloliquefaciens TA208 (Prokaryotes > Bacteria > Bacilli > Bacillus)
Derived from the reference map by orthology, which does not show that the pathway is active here.
Class: Metabolism > Amino acid metabolism

[Ornithine biosynthesis, glutamate => ornithine (module M00028, complete in this genome)]
(1) L-Glutamate => N-Acetyl-L-glutamate. Acetyl-CoA + L-Glutamate <=> CoA + N-Acetyl-L-glutamate (R00259, EC 2.3.1.1). Catalysed by glutamate N-acetyltransferase / amino-acid N-acetyltransferase: argJ (BAMTA208_12005).
(2) N-Acetyl-L-glutamate => N-Acetyl-L-glutamate 5-phosphate. ATP + N-Acetyl-L-glutamate <=> ADP + N-Acetyl-L-glutamate 5-phosphate (R02649, EC 2.7.2.8). Catalysed by acetylglutamate kinase: argB (BAMTA208_12000).
(3) N-Acetyl-L-glutamate 5-phosphate => N-Acetyl-L-glutamate 5-semialdehyde. N-Acetyl-L-glutamate 5-semialdehyde + Orthophosphate + NADP+ <=> N-Acetyl-L-glutamate 5-phosphate + NADPH + H+ (R03443, EC 1.2.1.38). Catalysed by N-acetyl-gamma-glutamyl-phosphate reductase: argC (BAMTA208_12010).
(4) N-Acetyl-L-glutamate 5-semialdehyde => N-Acetylornithine. N-Acetylornithine + 2-Oxoglutarate <=> N-Acetyl-L-glutamate 5-semialdehyde + L-Glutamate (R02283, EC 2.6.1.11). Catalysed by acetylornithine/N-succinyldiaminopimelate aminotransferase: argD (BAMTA208_11995).
(5) N-Acetylornithine => L-Ornithine. N-Acetylornithine + H2O <=> Acetate + L-Ornithine (R00669, EC 3.5.1.16). Catalysed by acetylornithine deacetylase: yodQ (BAMTA208_07255). Alternatively: N-Acetylornithine + L-Glutamate <=> L-Ornithine + N-Acetyl-L-glutamate (R02282, EC 2.3.1.35). Catalysed by glutamate N-acetyltransferase / amino-acid N-acetyltransferase: argJ.

[Arginine biosynthesis, ornithine => arginine (module M00844, complete in this genome)]
(1) Carbamoyl phosphate + L-Ornithine => L-Citrulline. Carbamoyl phosphate + L-Ornithine <=> Orthophosphate + L-Citrulline (R01398, EC 2.1.3.3). Catalysed by ornithine carbamoyltransferase: argF (BAMTA208_11980).
(2) L-Citrulline + L-Aspartate => N-(L-Arginino)succinate. ATP + L-Citrulline + L-Aspartate <=> AMP + Diphosphate + N-(L-Arginino)succinate (R01954, EC 6.3.4.5). Catalysed by argininosuccinate synthase: argG (BAMTA208_14425).
(3) N-(L-Arginino)succinate => L-Arginine + Fumarate. N-(L-Arginino)succinate <=> Fumarate + L-Arginine (R01086, EC 4.3.2.1). Catalysed by argininosuccinate lyase: argH (BAMTA208_14420).

[Ornithine-ammonia cycle (module M00978, partly present)]
(1) Ammonia => L-Glutamine. ATP + L-Glutamate + Ammonia <=> ADP + Orthophosphate + L-Glutamine (R00253, EC 6.3.1.2). Catalysed by glutamine synthetase: glnA (BAMTA208_08395).
(2) L-Glutamine => Carbamoyl phosphate. 2 ATP + L-Glutamine + HCO3- + H2O <=> 2 ADP + Orthophosphate + L-Glutamate + Carbamoyl phosphate (R00575, EC 6.3.5.5). Catalysed by carbamoyl-phosphate synthase large subunit: carB (BAMTA208_11985), pyrAB (BAMTA208_09395); carbamoyl-phosphate synthase small subunit: carA (BAMTA208_11990), pyrAA (BAMTA208_09400).
(3) Carbamoyl phosphate => L-Citrulline. Reaction R01398 (argF), as in step 1 of module M00844.
(4) L-Citrulline => N-(L-Arginino)succinate. Reaction R01954 (argG), as in step 2 of module M00844.
(5) N-(L-Arginino)succinate => L-Arginine. Reaction R01086 (argH), as in step 3 of module M00844.
(6) L-Arginine => CO2 + Ammonia. Reaction R13308. No gene is listed for this step.

[Further reactions]
* N-Acetyl-L-citrulline => L-Citrulline. N-Acetyl-L-citrulline + H2O <=> Acetate + L-Citrulline (R09107, EC 3.5.1.16). Catalysed by acetylornithine deacetylase: yodQ.
* L-Arginine => L-Ornithine + Urea. L-Arginine + H2O <=> L-Ornithine + Urea (R00551, EC 3.5.3.1). Catalysed by arginase: argI (BAMTA208_20270).
* L-Glutamate <=> Ammonia. L-Glutamate + NAD+ + H2O <=> 2-Oxoglutarate + Ammonia + NADH + H+ (R00243, EC 1.4.1.2). Catalysed by glutamate dehydrogenase: rocG (BAMTA208_19135), gudB (BAMTA208_05480).
* L-Arginine <=> L-Citrulline. 2 L-Arginine + 3 Reduced flavodoxin + 4 Oxygen <=> 2 L-Citrulline + 2 Nitric oxide + 3 Oxidized flavodoxin + 4 H2O (R11711, EC 1.14.14.47). Catalysed by nitric-oxide synthase, bacterial: nos (BAMTA208_03465).
* L-Glutamine => Ammonia. L-Glutamine + H2O <=> L-Glutamate + Ammonia (R00256, EC 3.5.1.2, 6.3.5.5). Catalysed by glutaminase: glsA (BAMTA208_01140), glsB (BAMTA208_09740); carbamoyl-phosphate synthase large subunit: carB, pyrAB; carbamoyl-phosphate synthase small subunit: carA, pyrAA; phosphoribosylformylglycinamidine synthase subunit PurQ / glutaminase: purQ (BAMTA208_03005).
* Urea => Ammonia + HCO3-. Urea + 2 H2O <=> HCO3- + 2 Ammonia (R13420, EC 3.5.1.5). Catalysed by urease subunit alpha: ureC (BAMTA208_18560); urease subunit beta: ureB (BAMTA208_18565); urease subunit gamma: ureA (BAMTA208_18570).
* 2-Oxoglutarate => L-Glutamate. L-Aspartate + 2-Oxoglutarate <=> Oxaloacetate + L-Glutamate (R00355, EC 2.6.1.1). Catalysed by aspartate aminotransferase: aspB (BAMTA208_05785); aspartate aminotransferase: yhdR (BAMTA208_04465).

[Modules complete in this genome]
* Ornithine biosynthesis, glutamate => ornithine (M00028)
* Arginine biosynthesis, ornithine => arginine (M00844)
